One subsystem of 515619.6 (emmamglass/Bacterial_Pathogens_GENRE_Database), a genome-scale metabolic model of Agathobacter rectalis ATCC 33656: 6 reactions and 8 genes.
The model file names no subsystems; reactions are grouped by the subsystem or pathway that their identifiers have in BiGG, VMH, KEGG or MetaCyc, so a group may be only a fragment of its pathway.
The model names genes by KEGG entries, such as ere:EUBREC_0009. These are probably homologs, not this organism's own genes.

1. Fumarate Hydratase, EC 4.2.1.2
   L-Malate <=> Fumarate + H2O  (cytosol)
   Genes: ere:EUBREC_0009 or ere:EUBREC_0007

2. Citrate Synthase, EC 2.3.3.1, 2.3.3.16, 2.3.3.3
   H2O + Acetyl-CoA + Oxaloacetate => Citrate + CoA + H+  (cytosol)
   Genes: ere:EUBREC_1970 or ere:EUBREC_3489 or ere:EUBREC_1175

3. Aconitate Hydratase, EC 4.2.1.3, 4.2.1.4
   Citrate <=> H2O + cis-Aconitate  (cytosol)
   Genes: ere:EUBREC_0024 or hyf:DTO96_101282

4. Aconitate Hydratase, Cytoplasmic, Putative / Citrate Hydro-Lyase/Aconitase, Putative, EC 4.2.1.3
   cis-Aconitate + H2O <=> Isocitrate  (cytosol)
   Genes: ere:EUBREC_0024 or hyf:DTO96_101282

5. Isocitrate:Nadp+ Oxidoreductase, EC 1.1.1.42
   Isocitrate + NADP <=> NADPH + H+ + Oxalosuccinate  (cytosol)
   Genes: ere:EUBREC_1968

6. IDH (ambiguous), EC 1.1.1.42, 4.1.1.-
   Oxalosuccinate + H+ => CO2 + 2-Oxoglutarate  (cytosol)
   Genes: ere:EUBREC_1968

Genes: ere:EUBREC_0009, ere:EUBREC_0007, ere:EUBREC_1970, ere:EUBREC_3489, ere:EUBREC_1175, ere:EUBREC_1968, ere:EUBREC_0024, hyf:DTO96_101282

Subsystem: Citrate cycle (TCA cycle)